Pyruvate metabolism in Homo sapiens (part 2 of 3)
Subsystem of Male whole body metabolic reconstruction, Harvetta. (Digital-Metabolic-Twin-Centre/gpuGEM), a genome-scale metabolic model of Homo sapiens. It holds 433 reactions and 41 genes.

144. Glyoxylate Reductase (NADP+) (Skin_HMR_8501), EC 1.1.1.79, 1.1.1.81
   Hydrogen Ion + NADPH + Pyruvaldehyde -> NADP + D-Lactaldehyde  (cytosol)
   Genes: GRHPR

145. Alcohol Dehydrogenase (D-Lactaldehyde) (Skin_ALCD22_D)
   NAD + D-Lactaldehyde -> Hydrogen Ion + NADH + Pyruvaldehyde  (cytosol)
   Genes: ADH1C or ADHFE1 or (ADH1C and ADH1A) or ADH4 or ADH6 or PTGR3 or (ADH1B and ADH1A) or ADH5 or ADH1A or ADH1B or PTGR3 or ADH7 or (ADH1B and ADH1C)

146. L-Lactate Dehydrogenase (Skin_LDH_Lm), EC 1.1.1.27
   NAD + L-Lactic acid <-> Hydrogen Ion + NADH + Pyruvic acid  (mitochondrion)
   Genes: LDHA or LDHB or LDHD

147. Pyruvate Carboxylase (Skin_PCm), EC 6.4.1.1
   Pyruvic acid + Adenosine triphosphate + Hydrogen carbonate -> Hydrogen Ion + ADP + Phosphate + Oxalacetic acid  (mitochondrion)
   Genes: PC or PC

148. "L-Lactate Dehydrogenase, Cytosolic/Mitochondrial" (Skin_L_LACDcm)
   2 Ferricytochrome C [mitochondrion] + L-Lactic acid [cytosol] -> 2 Hydrogen Ion [cytosol] + Pyruvic acid [cytosol] + 2 Ferrocytochrome C [mitochondrion]
   Genes: CYB5D1

149. "Malic Enzyme (NAD), Mitochondrial" (Skin_ME1m), EC 1.1.1.38, 1.1.1.39
   NAD + L-Malic acid -> NADH + Carbon dioxide + Pyruvic acid  (mitochondrion)
   Genes: ME2

150. Malic Enzyme (NADP) (Skin_ME2), EC 1.1.1.40
   NADP + L-Malic acid -> Pyruvic acid + NADPH + Carbon dioxide  (cytosol)
   Genes: ME1

151. Acetyl Coenzyme A Hydrolase (Adipocytes_ACOAHi), EC 3.1.2.1
   Water + Acetyl-CoA -> Hydrogen Ion + Coenzyme A + Acetic acid  (cytosol)
   Genes: ACOT12

152. D-Lactate Dehydrogenase (Adipocytes_LDH_D), EC 1.1.1.28
   NAD + D-Lactic acid <-> Hydrogen Ion + Pyruvic acid + NADH  (cytosol)
   Genes: LDHD or LDHD

153. "Malic Enzyme (NAD), Mitochondrial" (Adipocytes_ME1m), EC 1.1.1.38, 1.1.1.39
   NAD + L-Malic acid -> NADH + Carbon dioxide + Pyruvic acid  (mitochondrion)
   Genes: ME2

154. Pyruvate Carboxylase (Adipocytes_PCm), EC 6.4.1.1
   Pyruvic acid + Adenosine triphosphate + Hydrogen carbonate -> Hydrogen Ion + ADP + Phosphate + Oxalacetic acid  (mitochondrion)
   Genes: PC or PC

155. Malic Enzyme (NADP) (Adipocytes_ME2), EC 1.1.1.40
   NADP + L-Malic acid -> Pyruvic acid + NADPH + Carbon dioxide  (cytosol)
   Genes: ME1

156. "Malic Enzyme (NADP), Mitochondrial" (Adipocytes_ME2m), EC 1.1.1.40
   NADP + L-Malic acid -> NADPH + Carbon dioxide + Pyruvic acid  (mitochondrion)
   Genes: ME2 or ME3

157. 2-Oxopropanal:NADP+ Oxidoreductase (Adipocytes_r0055), EC 1.2.1.49
   Water + NADP + Pyruvaldehyde -> 2 Hydrogen Ion + Pyruvic acid + NADPH  (cytosol)

158. Acetyl Coenzyme A Hydrolase (Adipocytes_r0062), EC 3.1.2.1
   Water + Acetyl-CoA -> Hydrogen Ion + Coenzyme A + Acetic acid  (mitochondrion)
   Genes: ACOT12

159. (R)-Lactate:Ferricytochrome-C 2-Oxidoreductase (Adipocytes_HMR_3859), EC 1.1.2.4
   2 Ferricytochrome C [mitochondrion] + D-Lactic acid [cytosol] -> 2 Hydrogen Ion [cytosol] + Pyruvic acid [cytosol] + 2 Ferrocytochrome C [mitochondrion]
   Genes: LDHD or CYB5D1

160. "Lactaldehyde Dehydrogenase, Mitochondrial" (Retina_LCADim), EC 1.2.1.3
   Water + NAD + Lactaldehyde -> 2 Hydrogen Ion + NADH + L-Lactic acid  (mitochondrion)
   Genes: ALDH6A1 or ALDH5A1 or ALDH4A1 or ALDH18A1 or ALDH2 or ALDH5A1 or ALDH1B1 or ALDH4A1

161. L-Lactate Dehydrogenase (Retina_LDH_Lm), EC 1.1.1.27
   NAD + L-Lactic acid <-> Hydrogen Ion + NADH + Pyruvic acid  (mitochondrion)
   Genes: LDHA or LDHB or LDHD

162. Pyruvate Carboxylase (Retina_PCm), EC 6.4.1.1
   Pyruvic acid + Adenosine triphosphate + Hydrogen carbonate -> Hydrogen Ion + ADP + Phosphate + Oxalacetic acid  (mitochondrion)
   Genes: PC or PC

163. Malic Enzyme (NADP) (Retina_ME2), EC 1.1.1.40
   NADP + L-Malic acid -> Pyruvic acid + NADPH + Carbon dioxide  (cytosol)
   Genes: ME1

164. D-Lactate Dehydrogenase (Retina_LDH_D), EC 1.1.1.28
   NAD + D-Lactic acid <-> Hydrogen Ion + Pyruvic acid + NADH  (cytosol)
   Genes: LDHD or LDHD

165. Aldose Reductase (Methylglyoxal) (Retina_ALR2), EC 1.1.1.-
   Hydrogen Ion + NADPH + Pyruvaldehyde -> NADP + Hydroxyacetone  (cytosol)
   Genes: AKR1A1 or AKR7A2 or AKR1A1 or AKR1B1

166. Aldose Reductase (Acetol) (Retina_ALR3)
   Hydrogen Ion + NADPH + Hydroxyacetone -> NADP + "(S)-Propane-1,2-diol"  (cytosol)
   Genes: AKR1A1 or AKR7A2 or AKR1A1 or AKR1B1

167. "Alcohol Dehydrogenase (L-1, 2-Propanediol)" (Retina_ALCD21_L), EC 1.1.1.1
   NAD + "(S)-Propane-1,2-diol" -> Hydrogen Ion + NADH + Lactaldehyde  (cytosol)
   Genes: ADH6 or ADH1B or ADH1B and ADH1A or ADH5 or ADH1C or PTGR3 or ADHFE1 or ADH4 or ADH1A or (ADH1C and ADH1A) or PTGR3 or (ADH1B and ADH1C) or ADH7

168. "Propane-1, 2-Diol:NADP+ 1-Oxidoreductase" (Retina_PPDOy), EC 1.1.1.-
   Hydrogen Ion + NADPH + D-Lactaldehyde -> NADP + Propylene glycol  (cytosol)
   Genes: AKR7A2 or AKR1B1 or AKR1A1 or AKR1A1

169. "Alcohol Dehydrogenase (D-1, 2-Propanediol)" (Retina_ALCD21_D), EC 1.1.1.77
   NAD + Propylene glycol -> Hydrogen Ion + NADH + D-Lactaldehyde  (cytosol)
   Genes: ADH4 or PTGR3 or ADH1B or ADH5 or ADH7 or (ADH1B and ADH1A) or ADH1A or ADH6 or ADHFE1 or (ADH1B and ADH1C) or (ADH1C and ADH1A) or PTGR3 or ADH1C

170. Glyoxylate Reductase (NADP+) (Retina_HMR_8501), EC 1.1.1.79, 1.1.1.81
   Hydrogen Ion + NADPH + Pyruvaldehyde -> NADP + D-Lactaldehyde  (cytosol)
   Genes: GRHPR

171. Alcohol Dehydrogenase (D-Lactaldehyde) (Retina_ALCD22_D)
   NAD + D-Lactaldehyde -> Hydrogen Ion + NADH + Pyruvaldehyde  (cytosol)
   Genes: ADH1C or ADHFE1 or (ADH1C and ADH1A) or ADH4 or ADH6 or PTGR3 or (ADH1B and ADH1A) or ADH5 or ADH1A or ADH1B or PTGR3 or ADH7 or (ADH1B and ADH1C)

172. Lactoylglutathione Lyase (Retina_LGTHL), EC 4.4.1.5
   Pyruvaldehyde + Glutathione -> S-Lactoylglutathione  (cytosol)
   Genes: GLO1

173. Hydroxyacylglutathione Hydrolase (Retina_GLYOX), EC 3.1.2.6
   Water + S-Lactoylglutathione -> Hydrogen Ion + Glutathione + D-Lactic acid  (cytosol)
   Genes: HAGH

174. (R)-Lactate:Ferricytochrome-C 2-Oxidoreductase (Retina_HMR_3859), EC 1.1.2.4
   2 Ferricytochrome C [mitochondrion] + D-Lactic acid [cytosol] -> 2 Hydrogen Ion [cytosol] + Pyruvic acid [cytosol] + 2 Ferrocytochrome C [mitochondrion]
   Genes: LDHD or CYB5D1

175. Alcohol Dehydrogenase (L-Lactaldehyde) (Retina_ALCD22_L), EC 1.1.1.21, 1.1.1.6
   NAD + Lactaldehyde -> Hydrogen Ion + NADH + Pyruvaldehyde  (cytosol)
   Genes: ADH1C or ADHFE1 or (ADH1C and ADH1A) or ADH4 or ADH6 or PTGR3 or (ADH1B and ADH1A) or ADH5 or ADH1A or ADH1B or PTGR3 or ADH7 or (ADH1B and ADH1C)

176. "Malic Enzyme (NADP), Mitochondrial" (Retina_ME2m), EC 1.1.1.40
   NADP + L-Malic acid -> NADPH + Carbon dioxide + Pyruvic acid  (mitochondrion)
   Genes: ME2 or ME3

177. Methylglyoxal Synthase (Retina_MGSA), EC 4.2.3.3
   Dihydroxyacetone phosphate -> Phosphate + Pyruvaldehyde  (cytosol)

178. "Lactaldehyde Dehydrogenase, Mitochondrial" (Heart_LCADim), EC 1.2.1.3
   Water + NAD + Lactaldehyde -> 2 Hydrogen Ion + NADH + L-Lactic acid  (mitochondrion)
   Genes: ALDH6A1 or ALDH5A1 or ALDH4A1 or ALDH18A1 or ALDH2 or ALDH5A1 or ALDH1B1 or ALDH4A1

179. L-Lactate Dehydrogenase (Heart_LDH_Lm), EC 1.1.1.27
   NAD + L-Lactic acid <-> Hydrogen Ion + NADH + Pyruvic acid  (mitochondrion)
   Genes: LDHA or LDHB or LDHD

180. Pyruvate Carboxylase (Heart_PCm), EC 6.4.1.1
   Pyruvic acid + Adenosine triphosphate + Hydrogen carbonate -> Hydrogen Ion + ADP + Phosphate + Oxalacetic acid  (mitochondrion)
   Genes: PC or PC

181. "Malic Enzyme (NAD), Mitochondrial" (Heart_ME1m), EC 1.1.1.38, 1.1.1.39
   NAD + L-Malic acid -> NADH + Carbon dioxide + Pyruvic acid  (mitochondrion)
   Genes: ME2

182. Malic Enzyme (NADP) (Heart_ME2), EC 1.1.1.40
   NADP + L-Malic acid -> Pyruvic acid + NADPH + Carbon dioxide  (cytosol)
   Genes: ME1

183. D-Lactate Dehydrogenase (Heart_LDH_D), EC 1.1.1.28
   NAD + D-Lactic acid <-> Hydrogen Ion + Pyruvic acid + NADH  (cytosol)
   Genes: LDHD or LDHD

184. Aldose Reductase (Methylglyoxal) (Heart_ALR2), EC 1.1.1.-
   Hydrogen Ion + NADPH + Pyruvaldehyde -> NADP + Hydroxyacetone  (cytosol)
   Genes: AKR1A1 or AKR7A2 or AKR1A1 or AKR1B1

185. Aldose Reductase (Acetol) (Heart_ALR3)
   Hydrogen Ion + NADPH + Hydroxyacetone -> NADP + "(S)-Propane-1,2-diol"  (cytosol)
   Genes: AKR1A1 or AKR7A2 or AKR1A1 or AKR1B1

186. "Alcohol Dehydrogenase (L-1, 2-Propanediol)" (Heart_ALCD21_L), EC 1.1.1.1
   NAD + "(S)-Propane-1,2-diol" -> Hydrogen Ion + NADH + Lactaldehyde  (cytosol)
   Genes: ADH6 or ADH1B or ADH1B and ADH1A or ADH5 or ADH1C or PTGR3 or ADHFE1 or ADH4 or ADH1A or (ADH1C and ADH1A) or PTGR3 or (ADH1B and ADH1C) or ADH7

187. "Malic Enzyme (NADP), Mitochondrial" (Heart_ME2m), EC 1.1.1.40
   NADP + L-Malic acid -> NADPH + Carbon dioxide + Pyruvic acid  (mitochondrion)
   Genes: ME2 or ME3

188. Methylglyoxal Synthase (Heart_MGSA), EC 4.2.3.3
   Dihydroxyacetone phosphate -> Phosphate + Pyruvaldehyde  (cytosol)

189. Lactoylglutathione Lyase (Heart_LGTHL), EC 4.4.1.5
   Pyruvaldehyde + Glutathione -> S-Lactoylglutathione  (cytosol)
   Genes: GLO1

190. Hydroxyacylglutathione Hydrolase (Heart_GLYOX), EC 3.1.2.6
   Water + S-Lactoylglutathione -> Hydrogen Ion + Glutathione + D-Lactic acid  (cytosol)
   Genes: HAGH

191. (R)-Lactate:Ferricytochrome-C 2-Oxidoreductase (Heart_HMR_3859), EC 1.1.2.4
   2 Ferricytochrome C [mitochondrion] + D-Lactic acid [cytosol] -> 2 Hydrogen Ion [cytosol] + Pyruvic acid [cytosol] + 2 Ferrocytochrome C [mitochondrion]
   Genes: LDHD or CYB5D1

192. Acetyl Coenzyme A Hydrolase (Heart_r0062), EC 3.1.2.1
   Water + Acetyl-CoA -> Hydrogen Ion + Coenzyme A + Acetic acid  (mitochondrion)
   Genes: ACOT12

193. Transport Reaction (Heart_r0818)
   dUMP [mitochondrion] -> dUMP [cytosol]

194. Malic Enzyme (NADP) (Scord_ME2), EC 1.1.1.40
   NADP + L-Malic acid -> Pyruvic acid + NADPH + Carbon dioxide  (cytosol)
   Genes: ME1

195. D-Lactate Dehydrogenase (Scord_LDH_D), EC 1.1.1.28
   NAD + D-Lactic acid <-> Hydrogen Ion + Pyruvic acid + NADH  (cytosol)
   Genes: LDHD or LDHD

196. Glyoxylate Reductase (NADP+) (Scord_HMR_8501), EC 1.1.1.79, 1.1.1.81
   Hydrogen Ion + NADPH + Pyruvaldehyde -> NADP + D-Lactaldehyde  (cytosol)
   Genes: GRHPR

197. Alcohol Dehydrogenase (D-Lactaldehyde) (Scord_ALCD22_D)
   NAD + D-Lactaldehyde -> Hydrogen Ion + NADH + Pyruvaldehyde  (cytosol)
   Genes: ADH1C or ADHFE1 or (ADH1C and ADH1A) or ADH4 or ADH6 or PTGR3 or (ADH1B and ADH1A) or ADH5 or ADH1A or ADH1B or PTGR3 or ADH7 or (ADH1B and ADH1C)

198. Lactoylglutathione Lyase (Scord_LGTHL), EC 4.4.1.5
   Pyruvaldehyde + Glutathione -> S-Lactoylglutathione  (cytosol)
   Genes: GLO1

199. Hydroxyacylglutathione Hydrolase (Scord_GLYOX), EC 3.1.2.6
   Water + S-Lactoylglutathione -> Hydrogen Ion + Glutathione + D-Lactic acid  (cytosol)
   Genes: HAGH

200. (R)-Lactate:Ferricytochrome-C 2-Oxidoreductase (Scord_HMR_3859), EC 1.1.2.4
   2 Ferricytochrome C [mitochondrion] + D-Lactic acid [cytosol] -> 2 Hydrogen Ion [cytosol] + Pyruvic acid [cytosol] + 2 Ferrocytochrome C [mitochondrion]
   Genes: LDHD or CYB5D1

201. "Malic Enzyme (NADP), Mitochondrial" (Scord_ME2m), EC 1.1.1.40
   NADP + L-Malic acid -> NADPH + Carbon dioxide + Pyruvic acid  (mitochondrion)
   Genes: ME2 or ME3

202. Pyruvate Carboxylase (Scord_PCm), EC 6.4.1.1
   Pyruvic acid + Adenosine triphosphate + Hydrogen carbonate -> Hydrogen Ion + ADP + Phosphate + Oxalacetic acid  (mitochondrion)
   Genes: PC or PC

203. L-Lactate Dehydrogenase (Scord_LDH_Lm), EC 1.1.1.27
   NAD + L-Lactic acid <-> Hydrogen Ion + NADH + Pyruvic acid  (mitochondrion)
   Genes: LDHA or LDHB or LDHD

204. Methylglyoxal Synthase (Scord_MGSA), EC 4.2.3.3
   Dihydroxyacetone phosphate -> Phosphate + Pyruvaldehyde  (cytosol)

205. Transport Reaction (Scord_r0818)
   dUMP [mitochondrion] -> dUMP [cytosol]

206. Acetyl Coenzyme A Hydrolase (Agland_ACOAHi), EC 3.1.2.1
   Water + Acetyl-CoA -> Hydrogen Ion + Coenzyme A + Acetic acid  (cytosol)
   Genes: ACOT12

207. Acetone Monooxygenase (Agland_ACTNMO)
   Oxygen + Hydrogen Ion + NADPH + Acetone -> Water + NADP + Hydroxyacetone  (cytosol)
   Genes: CYP2E1

208. Aldose Reductase (Acetol) (Agland_ALR3)
   Hydrogen Ion + NADPH + Hydroxyacetone -> NADP + "(S)-Propane-1,2-diol"  (cytosol)
   Genes: AKR1A1 or AKR7A2 or AKR1A1 or AKR1B1

209. "Alcohol Dehydrogenase (L-1, 2-Propanediol)" (Agland_ALCD21_L), EC 1.1.1.1
   NAD + "(S)-Propane-1,2-diol" -> Hydrogen Ion + NADH + Lactaldehyde  (cytosol)
   Genes: ADH6 or ADH1B or ADH1B and ADH1A or ADH5 or ADH1C or PTGR3 or ADHFE1 or ADH4 or ADH1A or (ADH1C and ADH1A) or PTGR3 or (ADH1B and ADH1C) or ADH7

210. D-Lactate Dehydrogenase (Agland_LDH_D), EC 1.1.1.28
   NAD + D-Lactic acid <-> Hydrogen Ion + Pyruvic acid + NADH  (cytosol)
   Genes: LDHD or LDHD

211. "Lactaldehyde Dehydrogenase, Mitochondrial" (Agland_LCADim), EC 1.2.1.3
   Water + NAD + Lactaldehyde -> 2 Hydrogen Ion + NADH + L-Lactic acid  (mitochondrion)
   Genes: ALDH6A1 or ALDH5A1 or ALDH4A1 or ALDH18A1 or ALDH2 or ALDH5A1 or ALDH1B1 or ALDH4A1

212. L-Lactate Dehydrogenase (Agland_LDH_Lm), EC 1.1.1.27
   NAD + L-Lactic acid <-> Hydrogen Ion + NADH + Pyruvic acid  (mitochondrion)
   Genes: LDHA or LDHB or LDHD

213. Pyruvate Carboxylase (Agland_PCm), EC 6.4.1.1
   Pyruvic acid + Adenosine triphosphate + Hydrogen carbonate -> Hydrogen Ion + ADP + Phosphate + Oxalacetic acid  (mitochondrion)
   Genes: PC or PC

214. "L-Lactate Dehydrogenase, Cytosolic/Mitochondrial" (Agland_L_LACDcm)
   2 Ferricytochrome C [mitochondrion] + L-Lactic acid [cytosol] -> 2 Hydrogen Ion [cytosol] + Pyruvic acid [cytosol] + 2 Ferrocytochrome C [mitochondrion]
   Genes: CYB5D1

215. Malic Enzyme (NADP) (Agland_ME2), EC 1.1.1.40
   NADP + L-Malic acid -> Pyruvic acid + NADPH + Carbon dioxide  (cytosol)
   Genes: ME1

216. "Malic Enzyme (NADP), Mitochondrial" (Agland_ME2m), EC 1.1.1.40
   NADP + L-Malic acid -> NADPH + Carbon dioxide + Pyruvic acid  (mitochondrion)
   Genes: ME2 or ME3

217. Methyglyoxylate Synthase 2 (from G3P) (Agland_MGSA2), EC 4.2.3.-
   Glyceraldehyde 3-Phosphate -> Phosphate + Pyruvaldehyde  (cytosol)

218. Lactoylglutathione Lyase (Agland_LGTHL), EC 4.4.1.5
   Pyruvaldehyde + Glutathione -> S-Lactoylglutathione  (cytosol)
   Genes: GLO1

219. Hydroxyacylglutathione Hydrolase (Agland_GLYOX), EC 3.1.2.6
   Water + S-Lactoylglutathione -> Hydrogen Ion + Glutathione + D-Lactic acid  (cytosol)
   Genes: HAGH

220. Transport Reaction (Agland_r0818)
   dUMP [mitochondrion] -> dUMP [cytosol]

221. "Lactaldehyde Dehydrogenase, Mitochondrial" (Urinarybladder_LCADim), EC 1.2.1.3
   Water + NAD + Lactaldehyde -> 2 Hydrogen Ion + NADH + L-Lactic acid  (mitochondrion)
   Genes: ALDH6A1 or ALDH5A1 or ALDH4A1 or ALDH18A1 or ALDH2 or ALDH5A1 or ALDH1B1 or ALDH4A1

222. L-Lactate Dehydrogenase (Urinarybladder_LDH_Lm), EC 1.1.1.27
   NAD + L-Lactic acid <-> Hydrogen Ion + NADH + Pyruvic acid  (mitochondrion)
   Genes: LDHA or LDHB or LDHD

223. Pyruvate Carboxylase (Urinarybladder_PCm), EC 6.4.1.1
   Pyruvic acid + Adenosine triphosphate + Hydrogen carbonate -> Hydrogen Ion + ADP + Phosphate + Oxalacetic acid  (mitochondrion)
   Genes: PC or PC

224. "Malic Enzyme (NAD), Mitochondrial" (Urinarybladder_ME1m), EC 1.1.1.38, 1.1.1.39
   NAD + L-Malic acid -> NADH + Carbon dioxide + Pyruvic acid  (mitochondrion)
   Genes: ME2

225. Malic Enzyme (NADP) (Urinarybladder_ME2), EC 1.1.1.40
   NADP + L-Malic acid -> Pyruvic acid + NADPH + Carbon dioxide  (cytosol)
   Genes: ME1

226. D-Lactate Dehydrogenase (Urinarybladder_LDH_D), EC 1.1.1.28
   NAD + D-Lactic acid <-> Hydrogen Ion + Pyruvic acid + NADH  (cytosol)
   Genes: LDHD or LDHD

227. Acetone Monooxygenase (Urinarybladder_ACTNMO)
   Oxygen + Hydrogen Ion + NADPH + Acetone -> Water + NADP + Hydroxyacetone  (cytosol)
   Genes: CYP2E1

228. Aldose Reductase (Acetol) (Urinarybladder_ALR3)
   Hydrogen Ion + NADPH + Hydroxyacetone -> NADP + "(S)-Propane-1,2-diol"  (cytosol)
   Genes: AKR1A1 or AKR7A2 or AKR1A1 or AKR1B1

229. "Alcohol Dehydrogenase (L-1, 2-Propanediol)" (Urinarybladder_ALCD21_L), EC 1.1.1.1
   NAD + "(S)-Propane-1,2-diol" -> Hydrogen Ion + NADH + Lactaldehyde  (cytosol)
   Genes: ADH6 or ADH1B or ADH1B and ADH1A or ADH5 or ADH1C or PTGR3 or ADHFE1 or ADH4 or ADH1A or (ADH1C and ADH1A) or PTGR3 or (ADH1B and ADH1C) or ADH7

230. Glyoxylate Reductase (NADP+) (Urinarybladder_HMR_8501), EC 1.1.1.79, 1.1.1.81
   Hydrogen Ion + NADPH + Pyruvaldehyde -> NADP + D-Lactaldehyde  (cytosol)
   Genes: GRHPR

231. Alcohol Dehydrogenase (D-Lactaldehyde) (Urinarybladder_ALCD22_D)
   NAD + D-Lactaldehyde -> Hydrogen Ion + NADH + Pyruvaldehyde  (cytosol)
   Genes: ADH1C or ADHFE1 or (ADH1C and ADH1A) or ADH4 or ADH6 or PTGR3 or (ADH1B and ADH1A) or ADH5 or ADH1A or ADH1B or PTGR3 or ADH7 or (ADH1B and ADH1C)

232. Lactoylglutathione Lyase (Urinarybladder_LGTHL), EC 4.4.1.5
   Pyruvaldehyde + Glutathione -> S-Lactoylglutathione  (cytosol)
   Genes: GLO1

233. Hydroxyacylglutathione Hydrolase (Urinarybladder_GLYOX), EC 3.1.2.6
   Water + S-Lactoylglutathione -> Hydrogen Ion + Glutathione + D-Lactic acid  (cytosol)
   Genes: HAGH

234. (R)-Lactate:Ferricytochrome-C 2-Oxidoreductase (Urinarybladder_HMR_3859), EC 1.1.2.4
   2 Ferricytochrome C [mitochondrion] + D-Lactic acid [cytosol] -> 2 Hydrogen Ion [cytosol] + Pyruvic acid [cytosol] + 2 Ferrocytochrome C [mitochondrion]
   Genes: LDHD or CYB5D1

235. Alcohol Dehydrogenase (L-Lactaldehyde) (Urinarybladder_ALCD22_L), EC 1.1.1.21, 1.1.1.6
   NAD + Lactaldehyde -> Hydrogen Ion + NADH + Pyruvaldehyde  (cytosol)
   Genes: ADH1C or ADHFE1 or (ADH1C and ADH1A) or ADH4 or ADH6 or PTGR3 or (ADH1B and ADH1A) or ADH5 or ADH1A or ADH1B or PTGR3 or ADH7 or (ADH1B and ADH1C)

236. "Lactaldehyde Dehydrogenase, Mitochondrial" (Thyroidgland_LCADim), EC 1.2.1.3
   Water + NAD + Lactaldehyde -> 2 Hydrogen Ion + NADH + L-Lactic acid  (mitochondrion)
   Genes: ALDH6A1 or ALDH5A1 or ALDH4A1 or ALDH18A1 or ALDH2 or ALDH5A1 or ALDH1B1 or ALDH4A1

237. L-Lactate Dehydrogenase (Thyroidgland_LDH_Lm), EC 1.1.1.27
   NAD + L-Lactic acid <-> Hydrogen Ion + NADH + Pyruvic acid  (mitochondrion)
   Genes: LDHA or LDHB or LDHD

238. Pyruvate Carboxylase (Thyroidgland_PCm), EC 6.4.1.1
   Pyruvic acid + Adenosine triphosphate + Hydrogen carbonate -> Hydrogen Ion + ADP + Phosphate + Oxalacetic acid  (mitochondrion)
   Genes: PC or PC

239. "L-Lactate Dehydrogenase, Cytosolic/Mitochondrial" (Thyroidgland_L_LACDcm)
   2 Ferricytochrome C [mitochondrion] + L-Lactic acid [cytosol] -> 2 Hydrogen Ion [cytosol] + Pyruvic acid [cytosol] + 2 Ferrocytochrome C [mitochondrion]
   Genes: CYB5D1

240. Acetone Monooxygenase (Thyroidgland_ACTNMO)
   Oxygen + Hydrogen Ion + NADPH + Acetone -> Water + NADP + Hydroxyacetone  (cytosol)
   Genes: CYP2E1

241. Aldose Reductase (Acetol) (Thyroidgland_ALR3)
   Hydrogen Ion + NADPH + Hydroxyacetone -> NADP + "(S)-Propane-1,2-diol"  (cytosol)
   Genes: AKR1A1 or AKR7A2 or AKR1A1 or AKR1B1

242. "Alcohol Dehydrogenase (L-1, 2-Propanediol)" (Thyroidgland_ALCD21_L), EC 1.1.1.1
   NAD + "(S)-Propane-1,2-diol" -> Hydrogen Ion + NADH + Lactaldehyde  (cytosol)
   Genes: ADH6 or ADH1B or ADH1B and ADH1A or ADH5 or ADH1C or PTGR3 or ADHFE1 or ADH4 or ADH1A or (ADH1C and ADH1A) or PTGR3 or (ADH1B and ADH1C) or ADH7

243. Aldose Reductase (Methylglyoxal) (Thyroidgland_ALR2), EC 1.1.1.-
   Hydrogen Ion + NADPH + Pyruvaldehyde -> NADP + Hydroxyacetone  (cytosol)
   Genes: AKR1A1 or AKR7A2 or AKR1A1 or AKR1B1

244. D-Lactate Dehydrogenase (Thyroidgland_LDH_D), EC 1.1.1.28
   NAD + D-Lactic acid <-> Hydrogen Ion + Pyruvic acid + NADH  (cytosol)
   Genes: LDHD or LDHD

245. Alcohol Dehydrogenase (L-Lactaldehyde) (Thyroidgland_ALCD22_L), EC 1.1.1.21, 1.1.1.6
   NAD + Lactaldehyde -> Hydrogen Ion + NADH + Pyruvaldehyde  (cytosol)
   Genes: ADH1C or ADHFE1 or (ADH1C and ADH1A) or ADH4 or ADH6 or PTGR3 or (ADH1B and ADH1A) or ADH5 or ADH1A or ADH1B or PTGR3 or ADH7 or (ADH1B and ADH1C)

246. Lactoylglutathione Lyase (Thyroidgland_LGTHL), EC 4.4.1.5
   Pyruvaldehyde + Glutathione -> S-Lactoylglutathione  (cytosol)
   Genes: GLO1

247. Hydroxyacylglutathione Hydrolase (Thyroidgland_GLYOX), EC 3.1.2.6
   Water + S-Lactoylglutathione -> Hydrogen Ion + Glutathione + D-Lactic acid  (cytosol)
   Genes: HAGH

248. (R)-Lactate:Ferricytochrome-C 2-Oxidoreductase (Thyroidgland_HMR_3859), EC 1.1.2.4
   2 Ferricytochrome C [mitochondrion] + D-Lactic acid [cytosol] -> 2 Hydrogen Ion [cytosol] + Pyruvic acid [cytosol] + 2 Ferrocytochrome C [mitochondrion]
   Genes: LDHD or CYB5D1

249. "Malic Enzyme (NAD), Mitochondrial" (Thyroidgland_ME1m), EC 1.1.1.38, 1.1.1.39
   NAD + L-Malic acid -> NADH + Carbon dioxide + Pyruvic acid  (mitochondrion)
   Genes: ME2

250. Malic Enzyme (NADP) (Thyroidgland_ME2), EC 1.1.1.40
   NADP + L-Malic acid -> Pyruvic acid + NADPH + Carbon dioxide  (cytosol)
   Genes: ME1

251. Methylglyoxal Synthase (Thyroidgland_MGSA), EC 4.2.3.3
   Dihydroxyacetone phosphate -> Phosphate + Pyruvaldehyde  (cytosol)

252. Acetyl Coenzyme A Hydrolase (Thyroidgland_r0062), EC 3.1.2.1
   Water + Acetyl-CoA -> Hydrogen Ion + Coenzyme A + Acetic acid  (mitochondrion)
   Genes: ACOT12

253. Alcohol Dehydrogenase (D-Lactaldehyde) (Pthyroidgland_ALCD22_D)
   NAD + D-Lactaldehyde -> Hydrogen Ion + NADH + Pyruvaldehyde  (cytosol)
   Genes: ADH1C or ADHFE1 or (ADH1C and ADH1A) or ADH4 or ADH6 or PTGR3 or (ADH1B and ADH1A) or ADH5 or ADH1A or ADH1B or PTGR3 or ADH7 or (ADH1B and ADH1C)

254. D-Lactaldehyde:NAD+ Oxidoreductase (Glutathione-Formylating) (Pthyroidgland_LALDO)
   NAD + D-Lactaldehyde + Glutathione <-> Hydrogen Ion + NADH + S-Lactoylglutathione  (cytosol)
   Genes: ADH5

255. D-Lactate Dehydrogenase (Pthyroidgland_LDH_D), EC 1.1.1.28
   NAD + D-Lactic acid <-> Hydrogen Ion + Pyruvic acid + NADH  (cytosol)
   Genes: LDHD or LDHD

256. Lactoylglutathione Lyase (Pthyroidgland_LGTHL), EC 4.4.1.5
   Pyruvaldehyde + Glutathione -> S-Lactoylglutathione  (cytosol)
   Genes: GLO1

257. "Malic Enzyme (NADP), Mitochondrial" (Pthyroidgland_ME2m), EC 1.1.1.40
   NADP + L-Malic acid -> NADPH + Carbon dioxide + Pyruvic acid  (mitochondrion)
   Genes: ME2 or ME3

258. Pyruvate Carboxylase (Pthyroidgland_PCm), EC 6.4.1.1
   Pyruvic acid + Adenosine triphosphate + Hydrogen carbonate -> Hydrogen Ion + ADP + Phosphate + Oxalacetic acid  (mitochondrion)
   Genes: PC or PC

259. L-Lactate Dehydrogenase (Pthyroidgland_LDH_Lm), EC 1.1.1.27
   NAD + L-Lactic acid <-> Hydrogen Ion + NADH + Pyruvic acid  (mitochondrion)
   Genes: LDHA or LDHB or LDHD

260. Acetyl Coenzyme A Hydrolase (Pthyroidgland_r0062), EC 3.1.2.1
   Water + Acetyl-CoA -> Hydrogen Ion + Coenzyme A + Acetic acid  (mitochondrion)
   Genes: ACOT12

261. (R)-Lactate:Ferricytochrome-C 2-Oxidoreductase (Pthyroidgland_HMR_3859), EC 1.1.2.4
   2 Ferricytochrome C [mitochondrion] + D-Lactic acid [cytosol] -> 2 Hydrogen Ion [cytosol] + Pyruvic acid [cytosol] + 2 Ferrocytochrome C [mitochondrion]
   Genes: LDHD or CYB5D1

262. "Malic Enzyme (NAD), Mitochondrial" (Stomach_ME1m), EC 1.1.1.38, 1.1.1.39
   NAD + L-Malic acid -> NADH + Carbon dioxide + Pyruvic acid  (mitochondrion)
   Genes: ME2

263. Pyruvate Carboxylase (Stomach_PCm), EC 6.4.1.1
   Pyruvic acid + Adenosine triphosphate + Hydrogen carbonate -> Hydrogen Ion + ADP + Phosphate + Oxalacetic acid  (mitochondrion)
   Genes: PC or PC

264. L-Lactate Dehydrogenase (Stomach_LDH_Lm), EC 1.1.1.27
   NAD + L-Lactic acid <-> Hydrogen Ion + NADH + Pyruvic acid  (mitochondrion)
   Genes: LDHA or LDHB or LDHD

265. Malic Enzyme (NADP) (Stomach_ME2), EC 1.1.1.40
   NADP + L-Malic acid -> Pyruvic acid + NADPH + Carbon dioxide  (cytosol)
   Genes: ME1

266. D-Lactate Dehydrogenase (Stomach_LDH_D), EC 1.1.1.28
   NAD + D-Lactic acid <-> Hydrogen Ion + Pyruvic acid + NADH  (cytosol)
   Genes: LDHD or LDHD

267. Acetone Monooxygenase (Stomach_ACTNMO)
   Oxygen + Hydrogen Ion + NADPH + Acetone -> Water + NADP + Hydroxyacetone  (cytosol)
   Genes: CYP2E1

268. Aldose Reductase (Acetol) (Stomach_ALR3)
   Hydrogen Ion + NADPH + Hydroxyacetone -> NADP + "(S)-Propane-1,2-diol"  (cytosol)
   Genes: AKR1A1 or AKR7A2 or AKR1A1 or AKR1B1

269. "Alcohol Dehydrogenase (L-1, 2-Propanediol)" (Stomach_ALCD21_L), EC 1.1.1.1
   NAD + "(S)-Propane-1,2-diol" -> Hydrogen Ion + NADH + Lactaldehyde  (cytosol)
   Genes: ADH6 or ADH1B or ADH1B and ADH1A or ADH5 or ADH1C or PTGR3 or ADHFE1 or ADH4 or ADH1A or (ADH1C and ADH1A) or PTGR3 or (ADH1B and ADH1C) or ADH7

270. "Propane-1, 2-Diol:NAD+ 1-Oxidoreductase" (Stomach_HMR_3855), EC 1.1.1.21
   Hydrogen Ion + NADPH + Lactaldehyde -> NADP + Propylene glycol  (cytosol)
   Genes: AKR1B1 or AKR1B10

271. "Alcohol Dehydrogenase (D-1, 2-Propanediol)" (Stomach_ALCD21_D), EC 1.1.1.77
   NAD + Propylene glycol -> Hydrogen Ion + NADH + D-Lactaldehyde  (cytosol)
   Genes: ADH4 or PTGR3 or ADH1B or ADH5 or ADH7 or (ADH1B and ADH1A) or ADH1A or ADH6 or ADHFE1 or (ADH1B and ADH1C) or (ADH1C and ADH1A) or PTGR3 or ADH1C

272. Glyoxylate Reductase (NADP+) (Stomach_HMR_8501), EC 1.1.1.79, 1.1.1.81
   Hydrogen Ion + NADPH + Pyruvaldehyde -> NADP + D-Lactaldehyde  (cytosol)
   Genes: GRHPR

273. Alcohol Dehydrogenase (D-Lactaldehyde) (Stomach_ALCD22_D)
   NAD + D-Lactaldehyde -> Hydrogen Ion + NADH + Pyruvaldehyde  (cytosol)
   Genes: ADH1C or ADHFE1 or (ADH1C and ADH1A) or ADH4 or ADH6 or PTGR3 or (ADH1B and ADH1A) or ADH5 or ADH1A or ADH1B or PTGR3 or ADH7 or (ADH1B and ADH1C)

274. Lactoylglutathione Lyase (Stomach_LGTHL), EC 4.4.1.5
   Pyruvaldehyde + Glutathione -> S-Lactoylglutathione  (cytosol)
   Genes: GLO1

275. Hydroxyacylglutathione Hydrolase (Stomach_GLYOX), EC 3.1.2.6
   Water + S-Lactoylglutathione -> Hydrogen Ion + Glutathione + D-Lactic acid  (cytosol)
   Genes: HAGH

276. (R)-Lactate:Ferricytochrome-C 2-Oxidoreductase (Stomach_HMR_3859), EC 1.1.2.4
   2 Ferricytochrome C [mitochondrion] + D-Lactic acid [cytosol] -> 2 Hydrogen Ion [cytosol] + Pyruvic acid [cytosol] + 2 Ferrocytochrome C [mitochondrion]
   Genes: LDHD or CYB5D1

277. Acetyl Coenzyme A Hydrolase (Stomach_r0062), EC 3.1.2.1
   Water + Acetyl-CoA -> Hydrogen Ion + Coenzyme A + Acetic acid  (mitochondrion)
   Genes: ACOT12

278. "Lactaldehyde Dehydrogenase, Mitochondrial" (Ovary_LCADim), EC 1.2.1.3
   Water + NAD + Lactaldehyde -> 2 Hydrogen Ion + NADH + L-Lactic acid  (mitochondrion)
   Genes: ALDH6A1 or ALDH5A1 or ALDH4A1 or ALDH18A1 or ALDH2 or ALDH5A1 or ALDH1B1 or ALDH4A1

279. L-Lactate Dehydrogenase (Ovary_LDH_Lm), EC 1.1.1.27
   NAD + L-Lactic acid <-> Hydrogen Ion + NADH + Pyruvic acid  (mitochondrion)
   Genes: LDHA or LDHB or LDHD

280. Pyruvate Carboxylase (Ovary_PCm), EC 6.4.1.1
   Pyruvic acid + Adenosine triphosphate + Hydrogen carbonate -> Hydrogen Ion + ADP + Phosphate + Oxalacetic acid  (mitochondrion)
   Genes: PC or PC

281. "L-Lactate Dehydrogenase, Cytosolic/Mitochondrial" (Ovary_L_LACDcm)
   2 Ferricytochrome C [mitochondrion] + L-Lactic acid [cytosol] -> 2 Hydrogen Ion [cytosol] + Pyruvic acid [cytosol] + 2 Ferrocytochrome C [mitochondrion]
   Genes: CYB5D1

282. Aldose Reductase (Methylglyoxal) (Ovary_ALR2), EC 1.1.1.-
   Hydrogen Ion + NADPH + Pyruvaldehyde -> NADP + Hydroxyacetone  (cytosol)
   Genes: AKR1A1 or AKR7A2 or AKR1A1 or AKR1B1

283. Aldose Reductase (Acetol) (Ovary_ALR3)
   Hydrogen Ion + NADPH + Hydroxyacetone -> NADP + "(S)-Propane-1,2-diol"  (cytosol)
   Genes: AKR1A1 or AKR7A2 or AKR1A1 or AKR1B1

284. "Alcohol Dehydrogenase (L-1, 2-Propanediol)" (Ovary_ALCD21_L), EC 1.1.1.1
   NAD + "(S)-Propane-1,2-diol" -> Hydrogen Ion + NADH + Lactaldehyde  (cytosol)
   Genes: ADH6 or ADH1B or ADH1B and ADH1A or ADH5 or ADH1C or PTGR3 or ADHFE1 or ADH4 or ADH1A or (ADH1C and ADH1A) or PTGR3 or (ADH1B and ADH1C) or ADH7

285. D-Lactate Dehydrogenase (Ovary_LDH_D), EC 1.1.1.28
   NAD + D-Lactic acid <-> Hydrogen Ion + Pyruvic acid + NADH  (cytosol)
   Genes: LDHD or LDHD

286. Acetone Monooxygenase (Ovary_ACTNMO)
   Oxygen + Hydrogen Ion + NADPH + Acetone -> Water + NADP + Hydroxyacetone  (cytosol)
   Genes: CYP2E1

287. Malic Enzyme (NADP) (Ovary_ME2), EC 1.1.1.40
   NADP + L-Malic acid -> Pyruvic acid + NADPH + Carbon dioxide  (cytosol)
   Genes: ME1